One subsystem of Roseibacterium-elongatum (paromita98/RECONSTRUCTION-OF-GENOME-SCALE-METABOLIC-MODEL), a genome-scale metabolic model of Roseicyclus elongatus: 3 reactions and 2 genes.

1. ATP:L-aspartate 4-phosphotransferase, EC 2.7.2.4
   ATP + L-Aspartate ⇌ ADP + 4-Phospho-L-aspartate  (cytosol)
   Genes: NZ_CP004372_1_100145_101353

2. L-Aspartate-4-semialdehyde:NADP+ oxidoreductase (phosphorylating), EC 1.2.1.11
   Phosphate + NADP + L-Aspartate4-semialdehyde ⇌ H+ + NADPH + 4-Phospho-L-aspartate  (cytosol)
   Genes: NZ_CP004372_1_1212435_1211443

3. L-2,4-diaminobutyrate:2-oxoglutarate 4-aminotransferase, EC 2.6.1.76
   L-Glutamate + L-Aspartate4-semialdehyde ⇌ 2-Oxoglutarate + L-2,4-Diaminobutyrate  (cytosol)

Subsystem: norspermidine biosynthesis